biotin-carboxyl carrier protein assembly in an organism or community that the file does not name
Subsystem of SRR22360816_bin.25 (ParkinsonLab/Chicken_microbiome), a genome-scale metabolic model of an organism or community that the file does not name. It holds 3 reactions and 2 genes.

reaction | equation | compartment | EC | gene rule | PMID
Acetyl-CoA carbon-dioxide ligase | Acetyl-CoA + carboxybiotin -> Malonyl-CoA + BIOT | cytosol | 2.1.3.15 | - | -
biotin-carboxyl-carrier-protein:carbon-dioxide ligase (ADP-forming) | ATP + H2CO3 + Holo-[carboxylase] -> Phosphate + H+ + ADP + Carboxybiotin-carboxyl-carrier protein | cytosol | 6.3.4.14 | k141_155335_7995_6664 or k141_59030_603_1925 | -
Acetyl-CoA:carbon-dioxide ligase (ADP-forming) | Acetyl-CoA + Carboxybiotin-carboxyl-carrier protein -> Malonyl-CoA + Holo-[carboxylase] | cytosol | 2.1.3.15 | - | -

Genes: k141_155335_7995_6664, k141_59030_603_1925